Pathway: Biosynthesis of secondary metabolites - Budorcas taxicolor (takin) (part 1 of 3)
KEGG pathway btax01110
Organism: Budorcas taxicolor (takin) (Eukaryotes > Animals > Mammals > Artiodactyla)
The steps and any description are KEGG's general ones. This genome's genes are matched to them by orthology.
Class: Pathway map

[Heme biosynthesis, animals and fungi, glycine => heme (module M00868, complete in this genome)]
Step 1: Glycine <=> 5-Aminolevulinate. Succinyl-CoA + Glycine <=> 5-Aminolevulinate + CoA + CO2 (R00830, EC 2.3.1.37). Catalysed by 5-aminolevulinate synthase: ALAS1 (128044582), ALAS2 (128070235).
Step 2: 5-Aminolevulinate <=> Porphobilinogen. 2 5-Aminolevulinate <=> Porphobilinogen + 2 H2O (R00036, EC 4.2.1.24). Catalysed by porphobilinogen synthase: ALAD (128052259).
Step 3: Porphobilinogen <=> Hydroxymethylbilane. 4 Porphobilinogen + H2O <=> Hydroxymethylbilane + 4 Ammonia (R00084, EC 2.5.1.61). Catalysed by hydroxymethylbilane synthase: HMBS (128060344).
Step 4: Hydroxymethylbilane <=> Uroporphyrinogen III. Hydroxymethylbilane <=> Uroporphyrinogen III + H2O (R03165, EC 4.2.1.75). Catalysed by uroporphyrinogen-III synthase: UROS (128067815).
Step 5: Uroporphyrinogen III <=> Coproporphyrinogen III. Uroporphyrinogen III <=> Coproporphyrinogen III + 4 CO2 (R03197, EC 4.1.1.37). Catalysed by uroporphyrinogen decarboxylase: UROD (128044550).
Step 6: Coproporphyrinogen III <=> Protoporphyrinogen IX. Coproporphyrinogen III + Oxygen <=> Protoporphyrinogen IX + 2 CO2 + 2 H2O (R03220, EC 1.3.3.3). Catalysed by coproporphyrinogen III oxidase: CPOX (128049362).
Step 7: Protoporphyrinogen IX <=> Protoporphyrin. Protoporphyrinogen IX + 3 Oxygen <=> Protoporphyrin + 3 Hydrogen peroxide (R03222, EC 1.3.3.4). Catalysed by protoporphyrinogen/coproporphyrinogen III oxidase: PPOX (128044786).
Step 8: Protoporphyrin <=> Heme. Protoporphyrin + Fe2+ <=> Heme + 2 H+ (R00310, EC 4.98.1.1). Catalysed by protoporphyrin/coproporphyrin ferrochelatase: FECH (128067334).

[C5 isoprenoid biosynthesis, mevalonate pathway (module M00095, complete in this genome)]
Step 1: Acetyl-CoA <=> Acetoacetyl-CoA. 2 Acetyl-CoA <=> CoA + Acetoacetyl-CoA (R00238, EC 2.3.1.16, 2.3.1.9). Catalysed by acetyl-CoA C-acetyltransferase: ACAT2 (128053045), ACAT1 (128060346), 128071422; acetyl-CoA acyltransferase 2: ACAA2 (128067415); acetyl-CoA acyltransferase: HADHB (128055984); acetyl-CoA acyltransferase 1: ACAA1 (128049038).
Step 2: Acetoacetyl-CoA + Acetyl-CoA <=> (S)-3-Hydroxy-3-methylglutaryl-CoA. (S)-3-Hydroxy-3-methylglutaryl-CoA + CoA <=> Acetyl-CoA + H2O + Acetoacetyl-CoA (R01978, EC 2.3.3.10). Catalysed by hydroxymethylglutaryl-CoA synthase: HMGCS2 (128045338), HMGCS1 (128066064).
Step 3: (S)-3-Hydroxy-3-methylglutaryl-CoA <=> (R)-Mevalonate. (R)-Mevalonate + CoA + 2 NADP+ <=> (S)-3-Hydroxy-3-methylglutaryl-CoA + 2 NADPH + 2 H+ (R02082, EC 1.1.1.34). Catalysed by hydroxymethylglutaryl-CoA reductase (NADPH): HMGCR (128054047).
Step 4: (R)-Mevalonate <=> (R)-5-Phosphomevalonate. ATP + (R)-Mevalonate <=> ADP + (R)-5-Phosphomevalonate (R02245, EC 2.7.1.36). Catalysed by mevalonate kinase: MVK (128062252).
Step 5: (R)-5-Phosphomevalonate <=> (R)-5-Diphosphomevalonate. ATP + (R)-5-Phosphomevalonate <=> ADP + (R)-5-Diphosphomevalonate (R03245, EC 2.7.4.2). Catalysed by phosphomevalonate kinase: PMVK (128044696).
Step 6: (R)-5-Diphosphomevalonate <=> Isopentenyl diphosphate. ATP + (R)-5-Diphosphomevalonate <=> ADP + Orthophosphate + Isopentenyl diphosphate + CO2 (R01121, EC 4.1.1.33). Catalysed by diphosphomevalonate decarboxylase: MVD (128063318).
Step 7: Isopentenyl diphosphate <=> Dimethylallyl diphosphate (R01123, EC 5.3.3.2). Catalysed by isopentenyl-diphosphate Delta-isomerase: IDI1 (128058544).

[C10-C20 isoprenoid biosynthesis, non-plant eukaryotes (module M00367, complete in this genome)]
Step 1: Dimethylallyl diphosphate + Isopentenyl diphosphate <=> Geranyl diphosphate. Dimethylallyl diphosphate + Isopentenyl diphosphate <=> Diphosphate + Geranyl diphosphate (R01658, EC 2.5.1.1). Catalysed by farnesyl diphosphate synthase: FDPS (128045313), 128059179; geranylgeranyl diphosphate synthase, type III: GGPS1 (128048521).
Step 2: Geranyl diphosphate + Isopentenyl diphosphate <=> trans,trans-Farnesyl diphosphate. Geranyl diphosphate + Isopentenyl diphosphate <=> Diphosphate + trans,trans-Farnesyl diphosphate (R02003, EC 2.5.1.10). Catalysed by farnesyl diphosphate synthase: FDPS, 128059179; geranylgeranyl diphosphate synthase, type III: GGPS1.
Step 3: trans,trans-Farnesyl diphosphate + Isopentenyl diphosphate <=> Geranylgeranyl diphosphate. trans,trans-Farnesyl diphosphate + Isopentenyl diphosphate <=> Diphosphate + Geranylgeranyl diphosphate (R02061, EC 2.5.1.29). Catalysed by geranylgeranyl diphosphate synthase, type III: GGPS1.

[Ergocalciferol biosynthesis, FPP => ergosterol/ergocalciferol (module M00102, partly present)]
Step 1: trans,trans-Farnesyl diphosphate <=> Presqualene diphosphate. 2 trans,trans-Farnesyl diphosphate <=> Diphosphate + Presqualene diphosphate (R00702, EC 2.5.1.21). Catalysed by farnesyl-diphosphate farnesyltransferase: FDFT1 (128052198).
Step 2: Presqualene diphosphate <=> Squalene. Presqualene diphosphate + NADPH + H+ <=> Diphosphate + Squalene + NADP+ (R02872, EC 2.5.1.21). Catalysed by farnesyl-diphosphate farnesyltransferase: FDFT1.
Step 3: Squalene <=> (S)-2,3-Epoxysqualene. Squalene + Oxygen + [Reduced NADPH---hemoprotein reductase] <=> (S)-2,3-Epoxysqualene + [Oxidized NADPH---hemoprotein reductase] + H2O (R02874, EC 1.14.14.17). Catalysed by squalene monooxygenase: SQLE (128059437).
Step 4: (S)-2,3-Epoxysqualene <=> Lanosterol (R03199, EC 5.4.99.7). Catalysed by lanosterol synthase: LSS (128049621).
Step 5: Lanosterol <=> 4,4-Dimethyl-5alpha-cholesta-8,14,24-trien-3beta-ol. Lanosterol + 3 [Reduced NADPH---hemoprotein reductase] + 3 Oxygen <=> 4,4-Dimethyl-5alpha-cholesta-8,14,24-trien-3beta-ol + Formate + 3 [Oxidized NADPH---hemoprotein reductase] + 4 H2O (R05640, EC 1.14.14.154). Catalysed by sterol 14alpha-demethylase: 128046414.
Step 6: 4,4-Dimethyl-5alpha-cholesta-8,14,24-trien-3beta-ol <=> 14-Demethyllanosterol. 14-Demethyllanosterol + NADP+ <=> 4,4-Dimethyl-5alpha-cholesta-8,14,24-trien-3beta-ol + NADPH + H+ (R05639, EC 1.3.1.70). Catalysed by Delta14-sterol reductase: TM7SF2 (128068866); Delta14-sterol reductase (lamin-B receptor): LBR (128061458).
Step 7: 14-Demethyllanosterol <=> 4alpha-Methylzymosterol-4-carboxylate. 14-Demethyllanosterol + 6 Ferrocytochrome b5 + 3 Oxygen + 6 H+ <=> 4alpha-Methylzymosterol-4-carboxylate + 6 Ferricytochrome b5 + 4 H2O (R07509, EC 1.14.18.9). Catalysed by methylsterol monooxygenase: MSMO1 (128062405).
Step 8: 4alpha-Methylzymosterol-4-carboxylate <=> 3-Keto-4-methylzymosterol. 4alpha-Methylzymosterol-4-carboxylate + NADP+ <=> 3-Keto-4-methylzymosterol + NADPH + H+ + CO2 (R07494, EC 1.1.1.170). Catalysed by sterol-4alpha-carboxylate 3-dehydrogenase (decarboxylating): NSDHL (128070071).
Step 9: 3-Keto-4-methylzymosterol <=> 4alpha-Methylzymosterol. 3-Keto-4-methylzymosterol + NADPH + H+ <=> 4alpha-Methylzymosterol + NADP+ (R07495, EC 1.1.1.270). Catalysed by 17beta-estradiol 17-dehydrogenase / 3beta-hydroxysteroid 3-dehydrogenase: HSD17B7 (128045446).
Step 10: 4alpha-Methylzymosterol <=> 4alpha-Carboxy-5alpha-cholesta-8,24-dien-3beta-ol. 4alpha-Methylzymosterol + 6 Ferrocytochrome b5 + 3 Oxygen + 6 H+ <=> 4alpha-Carboxy-5alpha-cholesta-8,24-dien-3beta-ol + 6 Ferricytochrome b5 + 4 H2O (R12403, EC 1.14.18.9). Catalysed by methylsterol monooxygenase: MSMO1.
Step 11: 4alpha-Carboxy-5alpha-cholesta-8,24-dien-3beta-ol <=> Zymosterone. 4alpha-Carboxy-5alpha-cholesta-8,24-dien-3beta-ol + NADP+ <=> Zymosterone + NADPH + H+ + CO2 (R12404, EC 1.1.1.170). Catalysed by sterol-4alpha-carboxylate 3-dehydrogenase (decarboxylating): NSDHL.
Step 12: Zymosterone <=> Zymosterol. Zymosterone + NADPH + H+ <=> Zymosterol + NADP+ (R12405, EC 1.1.1.270). Catalysed by 17beta-estradiol 17-dehydrogenase / 3beta-hydroxysteroid 3-dehydrogenase: HSD17B7.
Step 13: Zymosterol <=> Fecosterol. Reaction R04427. No gene is listed for this step.
Step 14: Fecosterol => Episterol. Reaction R07497. No gene is listed for this step.
Step 15: Episterol <=> 5-Dehydroepisterol. Episterol + 2 Ferrocytochrome b5 + Oxygen + 2 H+ <=> 5-Dehydroepisterol + 2 Ferricytochrome b5 + 2 H2O (R07491, EC 1.14.19.20). Catalysed by Delta7-sterol 5-desaturase: 128045497, SC5D (128060473).
Step 16: 5-Dehydroepisterol <=> Ergosta-5,7,22,24(28)-tetraen-3beta-ol. Reaction R07506. No gene is listed for this step.
Step 17: Ergosta-5,7,22,24(28)-tetraen-3beta-ol <=> Ergosterol. Reaction R05641. No gene is listed for this step.
Step 18: Ergosterol => Vitamin D2. Ergosterol + hn <=> Vitamin D2 (R03677). Non-enzymatic.

[Photorespiration (module M00532, partly present)]
Step 1: D-Ribulose 1,5-bisphosphate <=> 2-Phosphoglycolate + 3-Phospho-D-glycerate. Reaction R03140. No gene is listed for this step.
Step 2: 2-Phosphoglycolate <=> Glycolate. 2-Phosphoglycolate + H2O <=> Glycolate + Orthophosphate (R01334, EC 3.1.3.18). Catalysed by phosphoglycolate phosphatase: PGP (128065276).
Step 3: Glycolate + Oxygen <=> Glyoxylate + Hydrogen peroxide (R00475, EC 1.1.3.15). Catalysed by (S)-2-hydroxy-acid oxidase: HAO2 (128045499), HAO1 (128058756).
Step 4: Hydrogen peroxide <=> Oxygen. 2 Hydrogen peroxide <=> Oxygen + 2 H2O (R00009, EC 1.11.1.6). Catalysed by catalase: CAT (128060087), 128071367.
Step 5: From the product of step 3: Glyoxylate + L-Glutamate <=> 2-Oxoglutarate + Glycine. Glycine + 2-Oxoglutarate <=> Glyoxylate + L-Glutamate (R00372, EC 2.6.1.44). Catalysed by alanine-glyoxylate transaminase / (R)-3-amino-2-methylpropionate-pyruvate transaminase: AGXT2 (128066209); alanine-glyoxylate transaminase / serine-glyoxylate transaminase / serine-pyruvate transaminase: AGXT (128045318).
* Alternative to step 5: Glyoxylate => Glycine. L-Alanine + Glyoxylate <=> Pyruvate + Glycine (R00369, EC 2.6.1.44). Catalysed by alanine-glyoxylate transaminase / (R)-3-amino-2-methylpropionate-pyruvate transaminase: AGXT2; alanine-glyoxylate transaminase / serine-glyoxylate transaminase / serine-pyruvate transaminase: AGXT.
Step 6: Glycine <=> L-Serine. 5,10-Methylenetetrahydrofolate + Glycine + H2O <=> Tetrahydrofolate + L-Serine (R00945, EC 2.1.2.1). Catalysed by glycine hydroxymethyltransferase: SHMT2 (128048614), SHMT1 (128064416).
Step 7: L-Serine + Glyoxylate <=> Hydroxypyruvate + Glycine (R00588, EC 2.6.1.45). Catalysed by alanine-glyoxylate transaminase / serine-glyoxylate transaminase / serine-pyruvate transaminase: AGXT.
Step 8: Hydroxypyruvate <=> D-Glycerate. D-Glycerate + NAD+ <=> Hydroxypyruvate + NADH + H+ (R01388, EC 1.1.1.81). Catalysed by glyoxylate/hydroxypyruvate reductase: GRHPR (128052240). Alternatively: D-Glycerate + NADP+ <=> Hydroxypyruvate + NADPH + H+ (R01392, EC 1.1.1.79, 1.1.1.81). Catalysed by glyoxylate/hydroxypyruvate reductase: GRHPR.
Step 9: D-Glycerate <=> 3-Phospho-D-glycerate. Reaction R01514. No gene is listed for this step.
Step 10: From the product of step 7: Glycine <=> Ammonia. Glycine + Tetrahydrofolate + NAD+ <=> 5,10-Methylenetetrahydrofolate + Ammonia + CO2 + NADH + H+ (R01221, EC 1.4.1.27). Catalysed by glycine cleavage system P protein (glycine dehydrogenase): GLDC (128052676); dihydrolipoyl dehydrogenase: DLD (128046237); glycine cleavage system T protein (aminomethyltransferase): AMT (128043523); glycine cleavage system H protein: 128051233, 128054444, 128055939, GCSH (128063657), 128071156.

[Ornithine-ammonia cycle (module M00978, partly present)]
Step 1: Ammonia <=> L-Glutamine. ATP + L-Glutamate + Ammonia <=> ADP + Orthophosphate + L-Glutamine (R00253, EC 6.3.1.2). Catalysed by glutamine synthetase: GLUL (128061599).
Step 2: L-Glutamine <=> Carbamoyl phosphate. 2 ATP + L-Glutamine + HCO3- + H2O <=> 2 ADP + Orthophosphate + L-Glutamate + Carbamoyl phosphate (R00575, EC 6.3.5.5). Catalysed by carbamoyl-phosphate synthase / aspartate carbamoyltransferase / dihydroorotase: CAD (128055081).
Step 3: Carbamoyl phosphate <=> L-Citrulline. Carbamoyl phosphate + L-Ornithine <=> Orthophosphate + L-Citrulline (R01398, EC 2.1.3.3). Catalysed by ornithine carbamoyltransferase: OTC (128070291).
Step 4: L-Citrulline <=> N-(L-Arginino)succinate. ATP + L-Citrulline + L-Aspartate <=> AMP + Diphosphate + N-(L-Arginino)succinate (R01954, EC 6.3.4.5). Catalysed by argininosuccinate synthase: ASS1 (128055781).
Step 5: N-(L-Arginino)succinate <=> L-Arginine. N-(L-Arginino)succinate <=> Fumarate + L-Arginine (R01086, EC 4.3.2.1). Catalysed by argininosuccinate lyase: ASL (128063219).
Step 6: L-Arginine <=> CO2 + Ammonia. Reaction R13308. No gene is listed for this step.

[Glyoxylate cycle (module M00012, partly present)]
Step 1: Acetyl-CoA + Oxaloacetate <=> Citrate. Citrate + CoA <=> Acetyl-CoA + H2O + Oxaloacetate (R00351, EC 2.3.3.1). Catalysed by citrate synthase: CS (128048886).
Step 2: Citrate <=> cis-Aconitate. Citrate <=> cis-Aconitate + H2O (R01325, EC 4.2.1.3). Catalysed by aconitate hydratase: ACO2 (128048437), ACO1 (128052010).
Step 3: cis-Aconitate <=> Isocitrate. Isocitrate <=> cis-Aconitate + H2O (R01900, EC 4.2.1.3). Catalysed by aconitate hydratase: ACO2, ACO1.
Step 4: Isocitrate <=> Glyoxylate. Reaction R00479. No gene is listed for this step.
Step 5: Acetyl-CoA + Glyoxylate => (S)-Malate. Reaction R00472 or R00473 then R10612. No gene is listed for this step.
Step 6: (S)-Malate <=> Oxaloacetate. (S)-Malate + NAD+ <=> Oxaloacetate + NADH + H+ (R00342, EC 1.1.1.37). Catalysed by malate dehydrogenase: MDH1 (128055828); malate dehydrogenase: MDH2 (128063874).

[Melatonin biosynthesis, plants, tryptophan => serotonin => melatonin (module M00936, partly present)]
Step 1: L-Tryptophan <=> Tryptamine. L-Tryptophan <=> Tryptamine + CO2 (R00685, EC 4.1.1.105, 4.1.1.28). Catalysed by aromatic-L-amino-acid/L-tryptophan decarboxylase: DDC (128046556).
Step 2: Tryptamine <=> Serotonin. Reaction R12659. No gene is listed for this step.
Step 3: Serotonin <=> N-Acetylserotonin. Reaction R02911. No gene is listed for this step.
Step 4: N-Acetylserotonin <=> Melatonin. S-Adenosyl-L-methionine + N-Acetylserotonin <=> S-Adenosyl-L-homocysteine + Melatonin (R03130, EC 2.1.1.4). Catalysed by caffeic acid 3-O-methyltransferase / acetylserotonin O-methyltransferase / flavone 3'-O-methyltransferase: 128071344.

[Further reactions]
* Obtusifoliol <=> 4alpha-Methyl-5alpha-ergosta-8,14,24(28)-trien-3beta-ol. Obtusifoliol + 3 [Reduced NADPH---hemoprotein reductase] + 3 Oxygen <=> 4alpha-Methyl-5alpha-ergosta-8,14,24(28)-trien-3beta-ol + Formate + 3 [Oxidized NADPH---hemoprotein reductase] + 4 H2O (R05731, EC 1.14.14.154). Catalysed by sterol 14alpha-demethylase: 128046414.
* 4alpha-Methyl-5alpha-ergosta-8,14,24(28)-trien-3beta-ol <=> 4alpha-Methylfecosterol. 4alpha-Methyl-5alpha-ergosta-8,14,24(28)-trien-3beta-ol + NADPH + H+ <=> 4alpha-Methylfecosterol + NADP+ (R07483, EC 1.3.1.70). Catalysed by Delta14-sterol reductase: TM7SF2.
* 4alpha-Methylfecosterol <=> 24-Methylenelophenol (R07484, EC 5.3.3.5). Catalysed by cholestenol Delta-isomerase: 128046783, 128048838, EBP (128070215), 128071164.
* Delta7-Avenasterol <=> 5-Dehydroavenasterol. Delta7-Avenasterol + 2 Ferrocytochrome b5 + Oxygen + 2 H+ <=> 5-Dehydroavenasterol + 2 Ferricytochrome b5 + 2 H2O (R07486, EC 1.14.19.20). Catalysed by Delta7-sterol 5-desaturase: 128045497, SC5D.
* 5-Dehydroavenasterol <=> Isofucosterol (R07487, EC 1.3.1.21). Catalysed by 7-dehydrocholesterol reductase: DHCR7 (128068807).
* Isofucosterol <=> beta-Sitosterol. Isofucosterol + NADPH + H+ <=> beta-Sitosterol + NADP+ (R07488, EC 1.3.1.-). Catalysed by Delta24-sterol reductase: DHCR24 (128044497).
* 5-Dehydroepisterol <=> 24-Methylenecholesterol (R07492, EC 1.3.1.21). Catalysed by 7-dehydrocholesterol reductase: DHCR7.
* 24-Methylenecholesterol <=> Campesterol. 24-Methylenecholesterol + NADPH + H+ <=> Campesterol + NADP+ (R07493, EC 1.3.1.-). Catalysed by Delta24-sterol reductase: DHCR24.
* OPC8-CoA <=> trans-2-Enoyl-OPC8-CoA. OPC8-CoA + FAD <=> trans-2-Enoyl-OPC8-CoA + FADH2 (R07888, EC 1.3.3.6). Catalysed by acyl-CoA oxidase: ACOX3 (128049427), ACOX1 (128064542).
* 3-Oxo-OPC8-CoA <=> OPC6-CoA. OPC6-CoA + Acetyl-CoA <=> CoA + 3-Oxo-OPC8-CoA (R07891, EC 2.3.1.16). Catalysed by acetyl-CoA acyltransferase 1: ACAA1.
* OPC6-CoA <=> trans-2-Enoyl-OPC6-CoA. OPC6-CoA + FAD <=> trans-2-Enoyl-OPC6-CoA + FADH2 (R07892, EC 1.3.3.6). Catalysed by acyl-CoA oxidase: ACOX3, ACOX1.
* 3-Oxo-OPC6-CoA <=> OPC4-CoA. OPC4-CoA + Acetyl-CoA <=> CoA + 3-Oxo-OPC6-CoA (R07895, EC 2.3.1.16). Catalysed by acetyl-CoA acyltransferase 1: ACAA1.
* OPC4-CoA <=> trans-2-Enoyl-OPC4-CoA. OPC4-CoA + FAD <=> trans-2-Enoyl-OPC4-CoA + FADH2 (R07896, EC 1.3.3.6). Catalysed by acyl-CoA oxidase: ACOX3, ACOX1.
* 3-Oxo-OPC4-CoA <=> (+)-7-Isojasmonic acid CoA. (+)-7-Isojasmonic acid CoA + Acetyl-CoA <=> CoA + 3-Oxo-OPC4-CoA (R07899, EC 2.3.1.16). Catalysed by acetyl-CoA acyltransferase 1: ACAA1.
* 5-Hydroxyconiferaldehyde <=> Sinapoyl aldehyde. 5-Hydroxyconiferaldehyde + S-Adenosyl-L-methionine <=> Sinapoyl aldehyde + S-Adenosyl-L-homocysteine (R06576, EC 2.1.1.68). Catalysed by caffeic acid 3-O-methyltransferase / acetylserotonin O-methyltransferase / flavone 3'-O-methyltransferase: 128071344.
* 3-Methyl-2-oxobutanoic acid <=> L-Valine. L-Valine + 2-Oxoglutarate <=> 3-Methyl-2-oxobutanoic acid + L-Glutamate (R01214, EC 2.6.1.42). Catalysed by branched-chain amino acid aminotransferase: BCAT1 (128048217), BCAT2 (128062886).
* (S)-3-Methyl-2-oxopentanoic acid <=> L-Isoleucine. L-Isoleucine + 2-Oxoglutarate <=> (S)-3-Methyl-2-oxopentanoic acid + L-Glutamate (R02199, EC 2.6.1.42). Catalysed by branched-chain amino acid aminotransferase: BCAT1, BCAT2.
* L-Glutamate <=> L-Glutamyl-tRNA(Glu). tRNA(Glu) + L-Glutamate + ATP <=> L-Glutamyl-tRNA(Glu) + Diphosphate + AMP (R05578, EC 6.1.1.17). Catalysed by glutamyl-tRNA synthetase: EARS2 (128069537); bifunctional glutamyl/prolyl-tRNA synthetase: EPRS1 (128061190).
* Riboflavin <=> FMN. ATP + Riboflavin <=> ADP + FMN (R00549, EC 2.7.1.26). Catalysed by riboflavin kinase: RFK (128052486).
* FMN <=> FAD. ATP + FMN <=> Diphosphate + FAD (R00161, EC 2.7.7.2). Catalysed by FAD synthetase: FLAD1 (128044610).
* 4-Hydroxybenzoate + all-trans-Polyprenyl diphosphate <=> 4-Hydroxy-3-polyprenylbenzoate. all-trans-Polyprenyl diphosphate + 4-Hydroxybenzoate <=> 4-Hydroxy-3-polyprenylbenzoate + Diphosphate (R05000, EC 2.5.1.39). Catalysed by 4-hydroxybenzoate polyprenyltransferase: COQ2 (128049824).
* 2-Methoxy-6-all-trans-polyprenyl-1,4-benzoquinol <=> 5-Methoxy-2-methyl-3-(all-trans-polyprenyl)benzene-1,4-diol. S-Adenosyl-L-methionine + 2-Methoxy-6-all-trans-polyprenyl-1,4-benzoquinol <=> S-Adenosyl-L-homocysteine + 5-Methoxy-2-methyl-3-(all-trans-polyprenyl)benzene-1,4-diol (R09737, EC 2.1.1.201). Catalysed by 2-methoxy-6-polyprenyl-1,4-benzoquinol methylase: COQ5 (128062353).
* 5-Methoxy-2-methyl-3-(all-trans-polyprenyl)benzene-1,4-diol <=> 3-Demethylubiquinol. 5-Methoxy-2-methyl-3-(all-trans-polyprenyl)benzene-1,4-diol + Reduced acceptor + Oxygen <=> 3-Demethylubiquinol + Acceptor + H2O (R12067, EC 1.14.99.60). Catalysed by 3-demethoxyubiquinol 3-hydroxylase: COQ7 (128071494).
* D-Fructose 6-phosphate <=> D-Mannose 6-phosphate. D-Mannose 6-phosphate <=> D-Fructose 6-phosphate (R00772, EC 5.3.1.8). Catalysed by mannose-6-phosphate isomerase: MPI (128066403).
* D-Mannose 6-phosphate <=> D-Mannose 1-phosphate (R01818, EC 5.4.2.8). Catalysed by phosphomannomutase: PMM2 (128043973), PMM1 (128047985).
* D-Mannose 1-phosphate <=> GDP-mannose. GTP + D-Mannose 1-phosphate <=> Diphosphate + GDP-mannose (R00885, EC 2.7.7.13). Catalysed by mannose-1-phosphate guanylyltransferase: GMPPB (128045510), GMPPA (128064610).
* L-Methionine <=> S-Adenosyl-L-methionine. Orthophosphate + Diphosphate + S-Adenosyl-L-methionine <=> ATP + L-Methionine + H2O (R00177, EC 2.5.1.6). Catalysed by S-adenosylmethionine synthetase: MAT1A (128048686), MAT2B (128050767), MAT2A (128055288).
* Amylose <=> Starch (R02110, EC 2.4.1.18). Catalysed by 1,4-alpha-glucan branching enzyme: GBE1 (128044224).
* L-Aspartate <=> beta-Alanine. L-Aspartate <=> beta-Alanine + CO2 (R00489, EC 4.1.1.11, 4.1.1.15). Catalysed by glutamate decarboxylase: GAD2 (128058460), GAD1 (128066935), 128067378; sulfinoalanine decarboxylase / aspartate 1-decarboxylase: GADL1 (128044401), CSAD (128047787).
* dTDP-glucose <=> dTDP-4-oxo-6-deoxy-D-glucose. dTDP-glucose <=> dTDP-4-oxo-6-deoxy-D-glucose + H2O (R06513, EC 4.2.1.46). Catalysed by dTDP-glucose 4,6-dehydratase: TGDS (128057794).
* Phenylpyruvate <=> L-Phenylalanine. L-Phenylalanine + 2-Oxoglutarate <=> Phenylpyruvate + L-Glutamate (R00694, EC 2.6.1.1, 2.6.1.5). Catalysed by tyrosine aminotransferase: TAT (128063671); aspartate aminotransferase, cytoplasmic: GOT1 (128067694), GOT1L1 (128068394); aspartate aminotransferase, mitochondrial: GOT2 (128063114).
* 24-Methylenecholesterol <=> 24-epi-Campesterol. 24-Methylenecholesterol + NADPH + H+ <=> 24-epi-Campesterol + NADP+ (R11096, EC 1.3.1.-). Catalysed by Delta24-sterol reductase: DHCR24.
* trans,trans-Farnesyl diphosphate <=> ditrans,polycis-Polyprenyl diphosphate. trans,trans-Farnesyl diphosphate + n Isopentenyl diphosphate <=> ditrans,polycis-Polyprenyl diphosphate + n Diphosphate (R05556, EC 2.5.1.87). Catalysed by ditrans,polycis-polyprenyl diphosphate synthase: DHDDS (128065583); dehydrodolichyl diphosphate syntase complex subunit NUS1: NUS1 (128053472).
* trans,trans-Farnesyl diphosphate <=> all-trans-Decaprenyl diphosphate. trans,trans-Farnesyl diphosphate + 7 Isopentenyl diphosphate <=> all-trans-Decaprenyl diphosphate + 7 Diphosphate (R09249, EC 2.5.1.91). Catalysed by decaprenyl-diphosphate synthase subunit 1: PDSS1 (128058575); decaprenyl-diphosphate synthase subunit 2: PDSS2 (128053336).
* trans,trans-Farnesyl diphosphate <=> S-Farnesyl protein. trans,trans-Farnesyl diphosphate + Protein-cysteine <=> S-Farnesyl protein + Diphosphate (R09844, EC 2.5.1.58). Catalysed by protein farnesyltransferase subunit beta: FNTB (128054386); protein farnesyltransferase/geranylgeranyltransferase type-1 subunit alpha: FNTA (128068287).
* S-Farnesyl protein <=> Protein C-terminal S-farnesyl-L-cysteine. S-Farnesyl protein + H2O <=> Protein C-terminal S-farnesyl-L-cysteine + Peptide (R09845, EC 3.4.24.84). Catalysed by STE24 endopeptidase: ZMPSTE24 (128045269); intramembrane prenyl-peptidase: RCE1 (128068829).
* Protein C-terminal S-farnesyl-L-cysteine <=> Protein C-terminal S-farnesyl-L-cysteine methyl ester. S-Adenosyl-L-methionine + Protein C-terminal S-farnesyl-L-cysteine <=> S-Adenosyl-L-homocysteine + Protein C-terminal S-farnesyl-L-cysteine methyl ester (R04496, EC 2.1.1.100). Catalysed by protein-S-isoprenylcysteine O-methyltransferase: ICMT (128061200).
* Farnesylcysteine <=> 2-trans,6-trans-Farnesal. Farnesylcysteine + Oxygen + H2O <=> 2-trans,6-trans-Farnesal + L-Cysteine + Hydrogen peroxide (R09562, EC 1.8.3.5, 1.8.3.6). Catalysed by prenylcysteine oxidase / farnesylcysteine lyase: PCYOX1L (128050758), PCYOX1 (128055439).
* Lanosterol <=> 4,4-Dimethyl-5alpha-cholesta-8,14,24-trien-3beta-ol. Lanosterol + 6 Reduced ferredoxin + 6 H+ + 3 Oxygen <=> 4,4-Dimethyl-5alpha-cholesta-8,14,24-trien-3beta-ol + Formate + 6 Oxidized ferredoxin + 4 H2O (R12323, EC 1.14.15.36). Catalysed by sterol 14alpha-demethylase: 128046414.
* Zymosterol <=> 5alpha-Cholest-8-en-3beta-ol. Zymosterol + NADPH + H+ <=> 5alpha-Cholest-8-en-3beta-ol + NADP+ (R07498, EC 1.3.1.72). Catalysed by Delta24-sterol reductase: DHCR24.
* Acyl-carrier protein + Malonyl-CoA <=> Malonyl-[acyl-carrier protein]. Malonyl-CoA + Acyl-carrier protein <=> CoA + Malonyl-[acyl-carrier protein] (R01626, EC 2.3.1.39). Catalysed by [acyl-carrier-protein] S-malonyltransferase: MCAT (128047707).
* Acetyl-CoA + Oxaloacetate <=> Citrate. ATP + Citrate + CoA <=> ADP + Orthophosphate + Acetyl-CoA + Oxaloacetate (R00352, EC 2.3.3.8). Catalysed by ATP citrate (pro-S)-lyase: ACLY (128065630).
* Acetyl-CoA <=> Malonyl-CoA. ATP + Acetyl-CoA + HCO3- <=> ADP + Orthophosphate + Malonyl-CoA (R00742, EC 6.4.1.2). Catalysed by acetyl-CoA carboxylase / biotin carboxylase 2: ACACB (128062624); acetyl-CoA carboxylase / biotin carboxylase 1: ACACA (128064786).
* Acetaldehyde <=> Acetate. Acetaldehyde + NAD+ + H2O <=> Acetate + NADH + H+ (R00710, EC 1.2.1.3). Catalysed by aldehyde dehydrogenase (NAD+): ALDH1B1 (128052611), ALDH2 (128062043), ALDH3A2 (128064488), 128069672; aldehyde dehydrogenase family 9 member A1: ALDH9A1 (128044457), 128045524; aldehyde dehydrogenase family 7 member A1: ALDH7A1 (128050616).
* Acetate <=> Acetyl-CoA. ATP + Acetate + CoA <=> AMP + Diphosphate + Acetyl-CoA (R00235, EC 6.2.1.1). Catalysed by acetyl-CoA synthetase: ACSS2 (128058292), ACSS1 (128058721).
* Propanoyl-CoA + Acetyl-CoA <=> 2-Methylacetoacetyl-CoA. Propanoyl-CoA + Acetyl-CoA <=> CoA + 2-Methylacetoacetyl-CoA (R00927, EC 2.3.1.16). Catalysed by acetyl-CoA acyltransferase 2: ACAA2; acetyl-CoA acyltransferase: HADHB; acetyl-CoA acyltransferase 1: ACAA1.
* cis-beta-D-Glucosyl-2-hydroxycinnamate <=> cis-2-Hydroxycinnamate. cis-beta-D-Glucosyl-2-hydroxycinnamate + H2O <=> cis-2-Hydroxycinnamate + D-Glucose (R04998, EC 3.2.1.21). Catalysed by beta-glucosidase: 128049997.
* Acetaldehyde <=> Acetate. Acetaldehyde + NADP+ + H2O <=> Acetate + NADPH + H+ (R00711, EC 1.2.1.5). Catalysed by aldehyde dehydrogenase (NAD(P)+): ALDH3A1 (128064489), ALDH3B1 (128068795), 128068951.
* Very-long-chain acyl-CoA + Malonyl-CoA <=> Very-long-chain 3-oxoacyl-CoA. Very-long-chain acyl-CoA + Malonyl-CoA <=> Very-long-chain 3-oxoacyl-CoA + CO2 + CoA (R10825, EC 2.3.1.199). Catalysed by elongation of very long chain fatty acids protein 6: ELOVL6 (128049938); elongation of very long chain fatty acids protein 2: ELOVL2 (128055091); elongation of very long chain fatty acids protein 5: ELOVL5 (128056154); elongation of very long chain fatty acids protein 1: ELOVL1 (128044751); elongation of very long chain fatty acids protein 3: ELOVL3 (128068016); elongation of very long chain fatty acids protein 4: ELOVL4 (128053469); elongation of very long chain fatty acids protein 7: ELOVL7 (128065932).
* Malonyl-CoA <=> Dodecanoyl-[acyl-carrier protein]. Malonyl-CoA + Acetyl-CoA <=> Dodecanoyl-[acyl-carrier protein] (R11671). Catalysed by [acyl-carrier-protein] S-malonyltransferase: MCAT.
* 4-Hydroxybenzoate + all-trans-Nonaprenyl diphosphate <=> 3-Nonaprenyl-4-hydroxybenzoate. all-trans-Nonaprenyl diphosphate + 4-Hydroxybenzoate <=> Diphosphate + 3-Nonaprenyl-4-hydroxybenzoate (R07273, EC 2.5.1.39). Catalysed by 4-hydroxybenzoate polyprenyltransferase: COQ2.
* (9Z,12Z,15Z)-Octadecatrienoic acid <=> Stearidonic acid. (9Z,12Z,15Z)-Octadecatrienoic acid + Reduced acceptor + Oxygen <=> Stearidonic acid + Acceptor + 2 H2O (R07861, EC 1.14.19.-). Catalysed by acyl-CoA 6-desaturase (Delta-6 desaturase): FADS2 (128069159).
* L-Aspartate <=> Oxaloacetate. L-Aspartate + 2-Oxoglutarate <=> Oxaloacetate + L-Glutamate (R00355, EC 2.6.1.1). Catalysed by aspartate aminotransferase, cytoplasmic: GOT1, GOT1L1; aspartate aminotransferase, mitochondrial: GOT2.
* Pyruvate <=> Phosphoenolpyruvate. ATP + Pyruvate <=> ADP + Phosphoenolpyruvate (R00200, EC 2.7.1.40). Catalysed by pyruvate kinase: PKM (128054529); pyruvate kinase isozymes R/L: PKLR (128044425).
